m9-EX_glc__D_e:10.0-EX_met__L_e:8.33Context_Model (extrevaro/e-merlin): Folate Metabolism
Organism: Escherichia coli str. K-12 substr. MG1655
5 reactions and 3 genes.
The model file names no subsystems; reactions are grouped by the subsystem or pathway that their identifiers have in BiGG, VMH, KEGG or MetaCyc, so a group may be only a fragment of its pathway.

reaction | equation | compartment | EC | gene rule | PMID
Formate-tetrahydrofolate ligase | ATP C10H12N5O13P3 + Formate + 5,6,7,8-Tetrahydrofolate → 10-Formyltetrahydrofolate + ADP C10H12N5O10P2 + Phosphate | cytosol | 6.3.4.3 | - | -
Methenyltetrahydrofolate cyclohydrolase | H2O + 5,10-Methenyltetrahydrofolate ⇌ 10-Formyltetrahydrofolate + H+ | cytosol | 1.5.1.15, 3.5.4.9 | folD [b0529] | -
Glycolaldehyde dehydrogenase | Glycolaldehyde + H2O + NAD+ → Glycolate C2H3O3 + 2 H+ + NADH | cytosol | 1.2.1.21 | aldA [b1415] | -
Methylenetetrahydrofolate dehydrogenase (NADP) | 5,10-Methylenetetrahydrofolate + NADP+ ⇌ 5,10-Methenyltetrahydrofolate + NADPH | cytosol | 1.5.1.5 | folD [b0529] | -
5,10-methylenetetrahydrofolate reductase (NADH) | 2 H+ + 5,10-Methylenetetrahydrofolate + NADH → 5-Methyltetrahydrofolate + NAD+ | cytosol | 1.5.1.20 | metF [b3941] | -